One subsystem of KBase model GCF_000987835.1, a genome-scale metabolic model of Sulfurovum lithotrophicum: 4 reactions and 5 genes.
The model file names no subsystems; reactions are grouped by the subsystem or pathway that their identifiers have in BiGG, VMH, KEGG or MetaCyc, so a group may be only a fragment of its pathway.

reaction | equation | compartment | EC | gene rule | PMID
3-Hydroxypropionyl-CoA hydro-lyase | 3-Hydroxypropanoyl-CoA <=> H2O + Acrylyl-CoA | cytosol | 4.2.1.116, 4.2.1.17 | YH65_RS06215 | -
L-aspartate 1-carboxy-lyase (beta-alanine-forming) | L-Aspartate + H+ => CO2 + beta-Alanine | cytosol | 4.1.1.11, 4.1.1.15 | YH65_RS00265 | -
3-aminopropanal:NAD+ oxidoreductase | NADH + 2 H+ + beta-Alanine <=> H2O + NAD + 3-Aminopropanal | cytosol | 1.2.1.-, 1.2.1.19, 1.2.1.3 | YH65_RS01010 and YH65_RS09515 | -
(R)-Pantoate:beta-alanine ligase (AMP-forming) | ATP + beta-Alanine + Pantoate => PPi + AMP + 2 H+ + PAN | cytosol | 6.3.2.1 | YH65_RS09460 | -

Genes: YH65_RS06215, YH65_RS00265, YH65_RS01010, YH65_RS09515, YH65_RS09460

Subsystem: beta-Alanine metabolism